Pathway: Sulfur metabolism - Candidatus Nitrosopumilus sp. SW
KEGG pathway niw00920
Organism: Candidatus Nitrosopumilus sp. SW (Prokaryotes > Archaea > Nitrososphaerota > Nitrosopumilus)
Genes are placed on KEGG's reference pathway by orthology. The organism may not use every step.
Class: Metabolism > Energy metabolism

[Assimilatory sulfate reduction, sulfate => H2S (module M00176, complete in this genome)]
Step 1: Sulfate <=> Adenylyl sulfate. ATP + Sulfate <=> Diphosphate + Adenylyl sulfate (R00529, EC 2.7.7.4). Catalysed by sulfate adenylyltransferase: sat (Nisw_04740).
Step 2: Adenylyl sulfate => 3'-Phosphoadenylyl sulfate. ATP + Adenylyl sulfate <=> ADP + 3'-Phosphoadenylyl sulfate (R00509, EC 2.7.1.25). Catalysed by adenylylsulfate kinase: cysC (Nisw_04880).
Step 3: 3'-Phosphoadenylyl sulfate => Sulfite. Thioredoxin + 3'-Phosphoadenylyl sulfate <=> Thioredoxin disulfide + Sulfite + Adenosine 3',5'-bisphosphate (R02021, EC 1.8.4.8). Catalysed by phosphoadenosine phosphosulfate reductase: Nisw_04745.
Step 4: Sulfite <=> Hydrogen sulfide. Hydrogen sulfide + 6 Oxidized ferredoxin + 3 H2O <=> Sulfite + 6 Reduced ferredoxin + 6 H+ (R00859, EC 1.8.7.1). Catalysed by sulfite reductase (ferredoxin): Nisw_01505.

[Further reactions]
- O-Acetyl-L-serine + Hydrogen sulfide => L-Cysteine. O-Acetyl-L-serine + Hydrogen sulfide <=> L-Cysteine + Acetate (R00897, EC 2.5.1.47). Catalysed by cysteine synthase: Nisw_06330.
- 3'-Phosphoadenylyl sulfate => Adenylyl sulfate. 3'-Phosphoadenylyl sulfate + H2O <=> Adenylyl sulfate + Orthophosphate (R00508, EC 3.1.3.7). Catalysed by 3'(2'), 5'-bisphosphate nucleotidase: Nisw_04875.
- Hydrogen sulfide => Polysulfide. n Hydrogen sulfide + n Quinone <=> Polysulfide + n Hydroquinone (R10152, EC 1.8.5.4). Catalysed by sulfide:quinone oxidoreductase: Nisw_05080.
- Thiosulfate => Sulfite. Thiosulfate + Cyanide ion <=> Sulfite + Thiocyanate (R01931, EC 2.8.1.1). Catalysed by thiosulfate/3-mercaptopyruvate sulfurtransferase: Nisw_01500, Nisw_02610, Nisw_05560.

[Other genes on the map]
- Nisw_07305: ABC transporter substrate-binding protein [K15553]
- Nisw_07315: ABC transporter permease [K15554]
- Nisw_07310: ABC transporter ATP-binding protein [K15555; EC 7.6.2.14]

[Modules complete in this genome]
- Assimilatory sulfate reduction, sulfate => H2S (M00176)
